Lactobacillus aviarius strain UMNLAv5 (Tjmoutinho/Lactobacillus): Lysine biosynthesis
Organism: Ligilactobacillus aviarius
3 reactions.
The model file names no subsystems; reactions are grouped by the subsystem or pathway that their identifiers have in BiGG, VMH, KEGG or MetaCyc, so a group may be only a fragment of its pathway.

1. rxn03012 (rxn03012_c), EC 3.5.99.-
   L-2-Amino-6-oxopimelate → H2O + H+ + tetrahydrodipicolinate  (cytosol)

2. UDP-N-acetylmuramoyl-L-alanyl-D-glutamate:(L)-meso-2,6-diaminoheptanedioate gamma-ligase (ADP-forming) (rxn02011_c), EC 6.3.2.13
   ATP + meso-2,6-Diaminopimelate + UDP-N-acetylmuramoyl-L-alanyl-D-glutamate → ADP + Phosphate + H+ + UDP-N-acetylmuramoyl-L-alanyl-D-gamma-glutamyl-meso-2-6-diaminopimelate  (cytosol)

3. UDP-N-acetylmuramoyl-L-alanyl-D-glutamyl-meso-2,6-diaminoheptanedioate:D-alanyl-D-alanine ligase(ADP-forming) (rxn03164_c), EC 6.3.2.10, 6.3.2.15
   ATP + Ala-Ala + UDP-N-acetylmuramoyl-L-alanyl-D-gamma-glutamyl-meso-2-6-diaminopimelate → ADP + Phosphate + H+ + UDP-N-acetylmuramoyl-L-alanyl-D-glutamyl-6-carboxy-L-lysyl-D-alanyl- D-alanine  (cytosol)